One subsystem of Oscillatoria-nigro-viridis (paromita98/RECONSTRUCTION-OF-GENOME-SCALE-METABOLIC-MODEL), a genome-scale metabolic model of an organism or community that the file does not name: 9 reactions and 4 genes.

1. N6-(1,2-dicarboxyethyl)AMP AMP-lyase (fumarate-forming), EC 4.3.2.2
   Adenylosuccinate ⇌ AMP + Fumarate  (cytosol)
   Genes: NC_019729_1_2080975_2082267

2. 1-(5'-Phosphoribosyl)-5-amino-4-(N-succinocarboxamide)-imidazole AMP-lyase, EC 4.3.2.2
   SAICAR ⇌ H+ + Fumarate + AICAR  (cytosol)
   Genes: NC_019729_1_2080975_2082267

3. 10-Formyltetrahydrofolate:5'-phosphoribosyl-5-amino-4-imidazolecarboxamide formyltransferase, EC 2.1.2.3
   10-Formyltetrahydrofolate + AICAR ⇌ Tetrahydrofolate + FAICAR  (cytosol)
   Genes: NC_019729_1_5631702_5633243

4. IMP 1,2-hydrolase (decyclizing), EC 3.5.4.10
   H2O + IMP ⇌ FAICAR  (cytosol)
   Genes: NC_019729_1_5631702_5633243

5. 5-amino-1-(5-phospho-D-ribosyl)imidazole:carbon-dioxide ligase (ADP-forming), EC 6.3.4.18
   ATP + H2CO3 + AIR → Phosphate + H+ + ADP + 5-phosphoribosyl-5-carboxyaminoimidazole  (cytosol)

6. 5-carboxyamino-1-(5-phospho-D-ribosyl)imidazole carboxymutase, EC 5.4.99.18
   5-phosphoribosyl-5-carboxyaminoimidazole ⇌ 5'-Phosphoribosyl-4-carboxy-5-aminoimidazole  (cytosol)

7. 1-(5-Phosphoribosyl)-5-amino-4-carboxyimidazole:L-aspartate ligase (ADP-forming), EC 6.3.2.6
   ATP + L-Aspartate + 5'-Phosphoribosyl-4-carboxy-5-aminoimidazole → Phosphate + H+ + ADP + SAICAR  (cytosol)
   Genes: NC_019729_1_5242657_5243367

8. NCAIR synthetase and NCAIR mutase
   ATP + H2CO3 + AIR → Phosphate + H+ + ADP + 5'-Phosphoribosyl-4-carboxy-5-aminoimidazole  (cytosol)
   Genes: NC_019729_1_5657409_5658155

9. phosphoribosylaminoimidazole carboxylase (ATP-dependent), EC 6.3.4.18
   H2O + CO2 + ATP + AIR → Phosphate + 2 H+ + ADP + 5'-Phosphoribosyl-4-carboxy-5-aminoimidazole  (cytosol)

Genes: NC_019729_1_2080975_2082267, NC_019729_1_5631702_5633243, NC_019729_1_5242657_5243367, NC_019729_1_5657409_5658155

Subsystem: inosine-5'-phosphate biosynthesis I